Eubacterium hallii DSM 3353 (cgj-tang/MAMBO_MCMC_run): Histidine metabolism
Organism: Anaerobutyricum hallii DSM 3353
11 reactions and 12 genes.
The model file names no subsystems; reactions are grouped by the subsystem or pathway that their identifiers have in BiGG, VMH, KEGG or MetaCyc, so a group may be only a fragment of its pathway.

1. histidinol-phosphatase (HISTP), EC 3.1.3.15
   H2O + L-Histidinol phosphate → L-Histidinol + phosphate  (cytosol)
   Genes: 411469.3.peg.1068 or 411469.3.peg.2518

2. histidinol dehydrogenase (HISTD), EC 1.1.1.23
   H2O + L-Histidinol + 2 NAD+ → 3 H+ + L-histidine + 2 NADH  (cytosol)
   Genes: 411469.3.peg.660

3. L-histidinol:NAD+ oxidoreductase (HISTDOX)
   L-Histidinol + NAD+ ⇌ H+ + L-Histidinal + NADH  (cytosol)
   Genes: 0000000.0.peg.660

4. L-histidinal:NAD+ oxidoreductase (HISTLOX)
   H2O + L-Histidinal + NAD+ → 2 H+ + L-histidine + NADH  (cytosol)
   Genes: 0000000.0.peg.660

5. phosphoribosylpyrophosphate synthetase (PRPPS), EC 2.7.6.1
   ATP + alpha-D-Ribose 5-phosphate ⇌ AMP + H+ + 5-Phospho-alpha-D-ribose 1-diphosphate  (cytosol)
   Genes: 0000000.0.peg.2200

6. ATP phosphoribosyltransferase (ATPPRT), EC 2.4.2.17
   ATP + 5-Phospho-alpha-D-ribose 1-diphosphate → Diphosphate + 1-(5-Phosphoribosyl)-ATP  (cytosol)
   Genes: 411469.3.peg.658 and 411469.3.peg.659

7. phosphoribosyl-ATP pyrophosphatase (PRATPP), EC 3.6.1.31
   H2O + 1-(5-Phosphoribosyl)-ATP → H+ + Diphosphate + 1-(5-Phosphoribosyl)-AMP  (cytosol)
   Genes: 0000000.0.peg.662

8. phosphoribosyl-AMP cyclohydrolase (PRAMPC), EC 3.5.4.19
   H2O + 1-(5-Phosphoribosyl)-AMP → 1-(5-Phosphoribosyl)-5-[(5-phosphoribosylamino)methylideneamino]imidazole-4-carboxamide  (cytosol)
   Genes: 0000000.0.peg.662

9. 1-(5-phosphoribosyl)-5-[(5-phosphoribosylamino)methylideneamino)imidazole-4-carboxamide isomerase (PRMICI), EC 5.3.1.16
   1-(5-Phosphoribosyl)-5-[(5-phosphoribosylamino)methylideneamino]imidazole-4-carboxamide ⇌ 5-[(5-phospho-1-deoxyribulos-1-ylamino)methylideneamino]-1-(5-phosphoribosyl)imidazole-4-carboxamide  (cytosol)
   Genes: 0000000.0.peg.319

10. Imidazole-glycerol-3-phosphate synthase (IG3PS), EC 2.4.2.-
   L-glutamine + 5-[(5-phospho-1-deoxyribulos-1-ylamino)methylideneamino]-1-(5-phosphoribosyl)imidazole-4-carboxamide → 5-Amino-1-(5-Phospho-D-ribosyl)imidazole-4-carboxamide + D-erythro-1-(Imidazol-4-yl)glycerol 3-phosphate + L-glutamate(1-) + H+  (cytosol)
   Genes: 411469.3.peg.1126 or 411469.3.peg.351

11. imidazoleglycerol-phosphate dehydratase (IGPDH), EC 4.2.1.19
   D-erythro-1-(Imidazol-4-yl)glycerol 3-phosphate → H2O + 3-(Imidazol-4-yl)-2-oxopropyl phosphate  (cytosol)
   Genes: 411469.3.peg.661